Model Exported from COBRA Toolbox (emilpaulitz/PCM): MetaCyc:NAD(P)/NADPH interconversion
Organism: an organism or community that the file does not name
5 reactions and 1 gene.

- Adenosine 5-triphosphate + NAD+ + 0.0650036 prot_G00308 -> NADP+ + Adenosine 5-diphosphate + H+, proton in the chloroplast. NAD kinase (EC 2.7.1.23), encoded by ATAre_1_1G29840. Rhea 18629, 18630; KEGG R00104; MetaNetX MNXR101882.
- Adenosine 5-triphosphate + NADH + 0.448197 prot_standard -> NADPH + Adenosine 5-diphosphate + H+, proton in the chloroplast. ATP:NADH 2'-phosphotransferase (EC 2.7.1.86), no gene assigned. Rhea 12260, 12261; KEGG R00105; MetaNetX MNXR106390. Evidence and GPR from Uniprot or BRENDA
- NADPH + NAD+ + 0.448197 prot_standard -> NADH + NADP+ in the chloroplast. NADPH:NAD+ oxidoreductase (EC 1.6.1.1, 1.6.1.2, 1.6.1.3), no gene assigned. Rhea 11692, 11693; KEGG R00112; MetaNetX MNXR101898.
- NADH + NADP+ + 0.448197 prot_standard -> NADPH + NAD+ in the chloroplast. NADPH:NAD+ oxidoreductase (reversible) (EC 1.6.1.1, 1.6.1.2, 1.6.1.3), no gene assigned. Rhea 11692, 11693; KEGG R00112; MetaNetX MNXR101898.
- H2O, water + NADP+ + 0.448197 prot_standard -> Orthophosphate + NAD+ in the chloroplast. NADP+ 2'-phosphohydrolase (EC 3.1.3.108), no gene assigned. Rhea 28050, 28051; KEGG R00118; MetaNetX MNXR101798. Evidence and GPR from Uniprot or BRENDA